Reactions with no subsystem in an organism or community that the file does not name (part 9 of 9)
Subsystem of rc_C_griseus (natJimenez/eukaryo_methods), a genome-scale metabolic model of an organism or community that the file does not name. It holds 1450 reactions and 1250 genes.

1283. palmitoyl-CoA,ferrocytochrome-b5:oxygen oxidoreductase (9,10-dehydrogenating), EC 1.14.19.1
   2 Ferrocytochrome b5 + oxygen + palmitoyl-CoA + 2 H+ => 2 Ferricytochrome b5 + Palmitoleoyl-CoA + 2 H2O  (system)
   Genes: EGW03887.1 or EGW03890.1 or EGW03886.1 or EGW03889.1 or EGW03885.1
   KEGG R12173

1284. (9Z)-hexadec-9-enoyl-CoA:[Wnt]-L-serine O-hexadecenoyltransferase, EC 2.3.1.250
   Palmitoleoyl-CoA + [Wnt]-L-serine <=> [Wnt]-O-(9Z)-hexadec-9-enoyl-L-serine + CoA  (system)
   Genes: EGW06115.1
   Rhea 45339; KEGG R11201

1285. [Wnt]-O-(9Z)-hexadec-9-enoyl-L-serine acylhydrolase, EC 3.1.1.98
   [Wnt]-O-(9Z)-hexadec-9-enoyl-L-serine + H2O <=> [Wnt]-L-serine + palmitoleate  (system)
   Genes: EGW06270.1
   Rhea 45343; KEGG R11202

1286. ATP:Cob(II)yrinate diamide Cobeta-adenosyltransferase, EC 2.5.1.17
   2 ATP + [Reduced NADPH---hemoprotein reductase] + 2 cob(II)yrinate a,c-diamide <=> [Oxidized NADPH---hemoprotein reductase] + 2 adenosyl-cob(III)yrinate a,c-diamide + 2 triphosphate  (system)
   Genes: EGW10616.1
   KEGG R12184

1287. ditrans,polycis-dolichol:NADP+ 2,3-oxidoreductase, EC 1.3.1.94
   Dolichol + NADP+ <=> Polyprenol + NADPH + H+  (system)
   Genes: EGV91996.1
   KEGG R12299

1288. R12350, EC 2.4.1.-
   G00146 + Dolichyl phosphate D-mannose (G10617) <=> Dolichyl phosphate (G10622) + G13128  (system)
   Genes: EGW01950.1
   KEGG R12350

1289. R12450
   Lipoyl-carrier protein E2 + (lipoyl)adenylate => AMP + Enzyme N6-(lipoyl)lysine  (system)
   Genes: EGW10904.1
   KEGG R12450

1290. 4-methyl-2-oxopentanoate:[dihydrolipoyllysine-residue (2-methylpropanoyl)transferase] lipoyllysine 2-oxidoreductase (decarboxylating, acceptor-2-methylpropanoylating), EC 1.2.4.4
   4-methyl-2-oxopentanoate + Enzyme N6-(lipoyl)lysine <=> [Dihydrolipoyllysine-residue (2-methylpropanoyl)transferase] S-(3-methylbutanoyl)dihydrolipoyllysine + CO2  (system)
   Genes: EGV94949.1 or EGV95045.1
   KEGG R01702

1291. (S)-3-Methyl-2-oxopentanoate:[dihydrolipoyllysine-residue (2-methylpropanoyl)transferase] lipoyllysine 2-oxidoreductase (decarboxylating, acceptor-2-methylpropanoylating), EC 1.2.4.4
   (S)-3-methyl-2-oxopentanoate + Enzyme N6-(lipoyl)lysine <=> [Dihydrolipoyllysine-residue (2-methylpropanoyl)transferase] S-(2-methylbutanoyl)dihydrolipoyllysine + CO2  (system)
   Genes: EGV94949.1 or EGV95045.1
   KEGG R04225

1292. ADP:D-glucosamine 6-phosphotransferase, EC 2.7.1.147
   ADP + D-Glucosamine <=> AMP + D-Glucosamine 6-phosphate  (system)
   Genes: EGW02121.1
   KEGG R12594

1293. R12704, EC 2.4.3.3
   T antigen + CMP-N-acetylneuraminate (G10616) => CMP (G10621) + G10794  (system)
   Genes: EGW04697.1 or EGW04696.1
   KEGG R12704

1294. R12705
   T antigen + UDP-N-acetyl-D-glucosamine => UDP (G10619) + G13153  (system)
   Genes: EGV97468.1
   KEGG R12705

1295. adenylosuccinate lyase, EC 4.3.2.2
   N6-Succino-2-amino-2'-deoxyadenylate => dZMP + fumarate  (system)
   Genes: EGW02869.1
   KEGG R12851

1296. guanylate kinase, EC 2.7.4.8
   ATP + dZMP => ADP + dZDP  (system)
   Genes: EGV98933.1 or EGV91874.1 or EGV94734.1 or EGV92322.1 or EGV96363.1
   KEGG R12852

1297. nucleoside-diphosphate kinase, EC 2.7.4.6
   ATP + dZDP => ADP + dZTP  (system)
   Genes: EGW08268.1 or EGW08267.1 or EGW04425.1 or EGW04365.1 or EGV92142.1
   KEGG R12853

1298. R12959, EC 1.8.1.-
   hypotaurine + NADPH + oxygen + H+ <=> NADP+ + taurine + H2O  (system)
   Genes: EGW09227.1 or EGW03295.1 or EGW03294.1 or EGW10325.1
   KEGG R12959

1299. R13039, EC 1.1.1.-
   Androstan-3alpha,17beta-diol + NAD+ => androsterone + NADH + H+  (system)
   Genes: EGW14485.1 or EGW14484.1
   KEGG R13039

1300. androsterone sulfotransferase, EC 2.8.2.15
   androsterone + 3'-phosphoadenylyl-sulfate => adenosine 3',5'-bisphosphate + androsterone sulfate + H+  (system)
   Genes: EGW09290.1 or EGW09291.1 or EGW11405.1 or EGW11406.1

1301. 11alpha-hydroxy-9,15-dioxoprostanoate:NAD+ Delta13-oxidoreductase, EC 1.3.1.48
   11alpha-Hydroxy-9,15-dioxoprostanoate + NAD+ <=> (13E)-11-alpha-hydroxy-9,15-dioxoprost-13-enoate + NADH + H+  (system)
   Genes: EGW15272.1 or EGW11190.1 or EGW01642.1
   KEGG R13041

1302. 11alpha-hydroxy-9,15-dioxoprostanoate:NADP+ Delta13-oxidoreductase, EC 1.3.1.48
   11alpha-Hydroxy-9,15-dioxoprostanoate + NADP+ <=> (13E)-11-alpha-hydroxy-9,15-dioxoprost-13-enoate + NADPH + H+  (system)
   Genes: EGW15272.1 or EGW11190.1 or EGW01642.1
   KEGG R13042

1303. 12(R)-HPETE hydro-lyase, EC 4.2.1.152
   12(R)-HPETE => 12-OxoETE + H2O  (system)
   Genes: EGV93801.1 or EGV93873.1
   KEGG R13044

1304. 12(S)-HPETE hydro-lyase, EC 4.2.1.152
   (12S)-HPETE => 12-OxoETE + H2O  (system)
   Genes: EGV93801.1 or EGV93873.1
   KEGG R13045

1305. genistein 7-O-beta-D-glucoside glucohydrolase, EC 3.2.1.21
   genistin + H2O => genistein + beta-D-glucopyranose  (system)
   Genes: EGW00948.1 or EGV98875.1 or EGW04314.1 or EGV98978.1
   KEGG R13052

1306. R06063
   (S)-5-hydroxyisourate + H+ + H2O <=> CO2 + (R)-(-)-allantoin  (system)
   KEGG R06063

1307. R06064
   (S)-5-hydroxyisourate + H+ + H2O <=> CO2 + (S)-(+)-allantoin  (system)
   KEGG R06064

1308. R10018
   Papaveroxine <=> narcotine hemiacetal  (system)
   KEGG R10018

1309. R10078, EC 1.14.14.145
   Abieta-7,13-dien-18,18-diol <=> abieta-7,13-diene-18-al + H2O  (system)
   Rhea 32198; KEGG R10078

1310. R10097
   2,4-dichloro-2,5-dihydro-5-oxofuran-2-acetate <=> 2-chloro-cis-dienelactone + HCl  (system)
   KEGG R10097

1311. 3alpha-hydroxy-3,5-dihydromonacolin L acid hydro-lyase, EC 1.14.14.124
   3alpha-Hydroxy-3,5-dihydromonacolin L acid <=> Monacolin L acid + H2O  (system)
   Rhea 24335; KEGG R10792

1312. R10856, EC 1.1.3.47
   5-Formyl-2-furoate + H2O <=> 5-(Dihydroxymethyl)furan-2-carboxylate  (system)
   Rhea 43519; KEGG R10856

1313. R10914, EC 1.7.3.6
   2 Ferrocytochrome c + nitroxyl + oxygen + H+ <=> 2 Ferricytochrome c + nitrite + H2O  (system)
   Rhea 45047; KEGG R10914

1314. R11017, EC 1.4.99.6
   Iminoarginine + H2O <=> ammonia + 5-guanidino-2-oxopentanoate  (system)
   Rhea 43587; KEGG R11017

1315. R11034, EC 4.2.1.159
   dTDP-2,6-dideoxy-D-glycero-hex-2-enos-4-ulose <=> dTDP-3,4-dioxo-2,6-dideoxy-D-glucose  (system)
   Rhea 47983; KEGG R11034

1316. R11049, EC 1.5.3.5, 1.5.3.6
   5-(N-Methyl-4,5-dihydro-1H-pyrrol-2-yl)pyridin-2-ol + H2O <=> 6-hydroxypseudooxynicotine  (system)
   KEGG R11049

1317. R11101, EC 4.3.1.19
   2-Aminobut-2-enoate <=> 2-Iminobutanoate  (system)
   Rhea 39970; KEGG R11101

1318. R11148, EC 1.1.1.394
   aurachin B + H2O <=> 3,4-dihydroxy-2-methyl-4-farnesyl-3H-quinolin-1-ium-1-olate  (system)
   Rhea 48723 48727; KEGG R11148

1319. R11176
   N-Methylmyosmine + H2O <=> Pseudooxynicotine  (system)
   KEGG R11176

1320. R11228, EC 1.14.15.17
   Epoxypheophorbide a + H2O <=> red chlorophyll catabolite  (system)
   Rhea 48167; KEGG R11228

1321. R11523, EC 3.13.1.6
   [Sulfur-carrier protein]-Gly-NH-CH2-C(O)-S-L-cysteine <=> [Sulfur-carrier protein]-Gly-Gly-L-Cys  (system)
   KEGG R11523

1322. R11550
   6-Hydroxyferuloyl-CoA <=> CoA + scopoletin  (system)
   Rhea 57863; KEGG R11550

1323. R11570
   (1R,6R)-1,4,5,5a,6,9-Hexahydrophenazine-1,6-dicarboxylate + oxygen <=> (1R,10aS)-1,4,10,10a-Tetrahydrophenazine-1-carboxylate + CO2 + hydrogen peroxide  (system)
   Rhea 49907; KEGG R11570

1324. R11571
   (1R,10aS)-1,4,10,10a-Tetrahydrophenazine-1-carboxylate <=> (1R)-1,4,5,10-Tetrahydrophenazine-1-carboxylate  (system)
   Rhea 49947; KEGG R11571

1325. R11572
   (1R)-1,4,5,10-Tetrahydrophenazine-1-carboxylate + oxygen <=> CO2 + 5,10-dihydrophenazine + hydrogen peroxide  (system)
   KEGG R11572

1326. RXN-17696
   5,10-dihydrophenazine + oxygen => phenazine + hydrogen peroxide  (system)
   Rhea 49965

1327. R11574
   (5aS)-5,5a-Dihydrophenazine-1,6-dicarboxylate <=> 5,10-Dihydrophenazine-1,6-dicarboxylate  (system)
   Rhea 49899; KEGG R11574

1328. R11575
   5,10-Dihydrophenazine-1,6-dicarboxylate + oxygen <=> Phenazine-1,6-dicarboxylic acid + hydrogen peroxide  (system)
   Rhea 49903; KEGG R11575

1329. R11576
   (10aS)-10,10a-Dihydrophenazine-1-carboxylate <=> 5,10-Dihydrophenazine-1-carboxylate  (system)
   Rhea 49955; KEGG R11576

1330. R11577
   5,10-Dihydrophenazine-1-carboxylate + oxygen <=> Phenazine-1-carboxylate + hydrogen peroxide  (system)
   Rhea 49959; KEGG R11577

1331. R11695
   4'-O-Desmethylpapaveroxine <=> Narcotoline hemiacetal  (system)
   KEGG R11695

1332. R11709, EC 1.17.98.2
   7-(Dihydroxymethyl)bacteriochlorophyllide c <=> Bacteriochlorophyllide e + H2O  (system)
   Rhea 52263; KEGG R11709

1333. R12091
   Dihydrochanoclavine-I aldehyde + H+ <=> 6,8-dimethyl-6,7-didehydroergoline + H2O  (system)
   KEGG R12091

1334. R12094
   Chanoclavine-I aldehyde + H+ <=> 6,8-dimethyl-6,7,8,9-tetradehydroergoline + H2O  (system)
   KEGG R12094

1335. R12132, EC 1.14.14.150
   6alpha-Hydroxygermacra-1(10),4,11(13)-trien-12-oate <=> (+)-costunolide (12,6alpha) + H2O  (system)
   Rhea 56995; KEGG R12132

1336. R12140
   (9Z,13S,15Z)-12,13-epoxyoctadeca-9,11,15-trienoate + H2O <=> 9-Hydroxy-12-oxo-10(E),15(Z)-octadecadienoic acid  (system)
   KEGG R12140

1337. R12141, EC 1.3.1.-
   9-Hydroxy-12-oxo-10(E),15(Z)-octadecadienoic acid + NADPH + H+ <=> 9-Hydroxy-12-oxo-15(Z)-octadecenoic acid + NADP+  (system)
   Genes: EGV98822.1
   KEGG R12141

1338. R12268, EC 1.14.14.169
   6alpha,8beta-Dihydroxygermacra-1(10),4,11(13)-trien-12-oate <=> Eupatolide + H2O  (system)
   KEGG R12268

1339. R12274, EC 1.14.14.170
   8alpha-Hydroxygermacra-1(10),4,11(13)-trien-12-oate <=> 8-epi-Inunolide + H2O  (system)
   KEGG R12274

1340. R12310
   2,4-Dihydroxycinnamoyl-CoA <=> CoA + umbelliferone  (system)
   KEGG R12310

1341. R12335
   1-Carboxybiuret <=> CO2 + biuret  (system)
   Rhea 70358; KEGG R12335

1342. R12421
   Fumiquinazoline C <=> Fumiquinazoline D  (system)
   KEGG R12421

1343. R12539, EC 1.14.14.22, 1.14.99.46
   FMN-N5-oxide + NADH <=> FMN + NAD+ + H+ + H2O  (system)
   KEGG R12539

1344. R12683, EC 1.17.99.9
   Hydroxyheme I <=> Heme A + H2O  (system)
   KEGG R12683

1345. R12686, EC 1.4.3.26
   5-[(4-Hydroxyphenyl)methyl]-3-imino-4,4-dimethylpyrrolidin-2-one + H2O <=> ammonia + 5-[(4-Hydroxyphenyl)methyl]-4,4-dimethylpyrrolidine-2,3-dione  (system)
   Rhea 65519; KEGG R12686

1346. R12829
   Paspalic acid <=> lysergate  (system)
   KEGG R12829

1347. R12886
   3,5-Dehydroshikimate => Gallate  (system)
   KEGG R12886

1348. R12910, EC 1.14.13.248
   N,N-Dihydroxy-L-aspartate <=> (2S)-2-Nitrosobutanedioate + H2O  (system)
   Rhea 69035; KEGG R12910

1349. R12974, EC 1.1.3.29
   N-Acetyl-D-glucosamino-1,5-lactone + H2O <=> N-acetyl-D-glucosaminate  (system)
   KEGG R12974

1350. R13023, EC 1.4.1.21
   2-iminosuccinate + H2O <=> ammonia + oxaloacetate  (system)
   KEGG R13023

1351. R13091
   (-)-5-Oxo-1,2-campholide => [(1R)-2,2,3-Trimethyl-5-oxocyclopent-3-enyl]acetate  (system)
   KEGG R13091

1352. R13113, EC 4.4.1.43
   Vinylglycine <=> (2E)-2-Aminobut-2-enoate  (system)
   KEGG R13113

1353. R13114, EC 4.4.1.43
   (2E)-2-Aminobut-2-enoate + H2O <=> L-homoserine  (system)
   KEGG R13114

1354. R13140, EC 1.4.3.27
   N-(4-Oxobutylpyrrolinium) ion <=> 1-Formylpyrrolizidine + H+  (system)
   KEGG R13140

1355. 17-hydroxyprogesterone isomerase, EC 5.3.3.1
   pregn-5-ene-3,20-dione-17-ol <=> 17-alpha-hydroxyprogesterone  (system)
   Genes: EGW03238.1 or EGW09208.1 or EGW09213.1

1356. 17-hydroxyprogesterone 21-hydroxylase
   17-alpha-hydroxyprogesterone + oxygen + 2 H+ + 2 Reduced-adrenal-ferredoxins => 11-desoxycortisol + 2 Oxidized-adrenal-ferredoxins + H2O  (system)
   Genes: EGV95259.1

1357. adrenodoxin-NADP+ reductase, EC 1.18.1.6
   NADPH + 2 Oxidized-adrenal-ferredoxins => NADP+ + H+ + 2 Reduced-adrenal-ferredoxins  (system)
   Genes: EGV92373.1
   Evidence: PMID 4144106, 235468, 6766943, 3011431, 2924777, 10369776
   KEGG R10159

1358. corticosterone 18-hydroxylase;Cytochrome P450 11B2, mitochondrial, EC 1.14.15.5
   corticosterone + oxygen + 2 H+ + 2 Reduced-adrenal-ferredoxins => 18-hydroxycorticosterone + 2 Oxidized-adrenal-ferredoxins + H2O  (system)
   Genes: EGW11108.1 or EGW13999.1

1359. 18-hydroxycorticosterone 18-methyl oxidase, EC 1.14.15.5
   18-hydroxycorticosterone + oxygen + 2 H+ + 2 Reduced-adrenal-ferredoxins => aldosterone + 2 Oxidized-adrenal-ferredoxins + 2 H2O  (system)
   Genes: EGW11108.1 or EGW13999.1

1360. 25-hydroxyvitamin D3 (25(OH)D3) 24-hydroxylase;oxocalciol hydroxylase, EC 1.14.15.16
   (1S)-1,25-dihydroxy-24-oxocalciol + oxygen + 2 H+ + 2 Reduced-adrenal-ferredoxins => (1S)-1,23,25-trihydroxy-24-oxocalciol + 2 Oxidized-adrenal-ferredoxins + H2O  (system)
   Genes: EGW03737.1 or EGW03738.1
   Rhea 24979

1361. cyp11B1;11-deoxycorticosterone hydroxylase, EC 1.14.15.4
   11-deoxycorticosterone + oxygen + 2 H+ + 2 Reduced-adrenal-ferredoxins => corticosterone + 2 Oxidized-adrenal-ferredoxins + H2O  (system)
   Genes: EGW11108.1 or EGW13999.1

1362. Cytochrome P450 11B1, mitochondrial;Cytochrome P450 11B2, mitochondrial, EC 1.14.15.4
   oxygen + 2 H+ + 2 Reduced-adrenal-ferredoxins + Steroids => 11-Beta-Hydroxysteroids1 + 2 Oxidized-adrenal-ferredoxins + H2O  (system)
   Genes: EGW11108.1 or EGW13999.1
   Rhea 15630

1363. corticosteroid 11-beta-dehydrogenase, EC 1.1.1.146
   11-Beta-Hydroxysteroids1 + NADP+ <=> 11-Oxosteroids + NADPH + H+  (system)
   Genes: EGW02622.1
   KEGG R03203

1364. progesterone 21-hydroxylase
   oxygen + progesterone + 2 H+ + 2 Reduced-adrenal-ferredoxins => 11-deoxycorticosterone + 2 Oxidized-adrenal-ferredoxins + H2O  (system)
   Genes: EGV95259.1

1365. Cholesterol side-chain cleavage enzyme, mitochondrial;cholesterol monoxygenase, EC 1.14.15.6
   cholesterol + 3 oxygen + 6 H+ + 6 Reduced-adrenal-ferredoxins => 4-methylpentanal + 6 Oxidized-adrenal-ferredoxins + pregnenolone + 4 H2O  (system)
   Genes: EGW02105.1
   Rhea 35740; KEGG R02724

1366. pregnenolone 17-alpha-hydroxylase, EC 1.14.14.19
   oxygen + pregnenolone + Red-NADPH-Hemoprotein-Reductases => 17-alpha-hydroxypregnenolone + Ox-NADPH-Hemoprotein-Reductases + H2O  (system)
   Genes: EGW01962.1

1367. 17-hydroxypregnenolone dehydrogenase, EC 1.1.1.145
   17-alpha-hydroxypregnenolone + NAD+ <=> pregn-5-ene-3,20-dione-17-ol + NADH + H+  (system)
   Genes: EGW03238.1 or EGW09208.1 or EGW09213.1

1368. 17-alpha-hydroxypregnenolone 17,20-lyase, EC 1.14.14.32
   17-alpha-hydroxypregnenolone + oxygen + Red-NADPH-Hemoprotein-Reductases => 3-beta-hydroxyandrost-5-en-17-one + acetate + Ox-NADPH-Hemoprotein-Reductases + H+ + H2O  (system)
   Genes: EGW01962.1
   Rhea 50245

1369. DHA dehydrogenase;dehydroepiandrosterone dehydrogenase, EC 1.1.1.145
   3-beta-hydroxyandrost-5-en-17-one + NAD+ <=> 5-androstene-3,17-dione + NADH + H+  (system)
   Genes: EGW03238.1 or EGW09208.1 or EGW09213.1

1370. 5-androstene-3,17-dione isomerase;androstenedione isomerase, EC 5.3.3.1
   5-androstene-3,17-dione => androst-4-ene-3,17-dione  (system)
   Genes: EGW03238.1 or EGW09208.1 or EGW09213.1

1371. androstenedione 19-hydroxylase
   androst-4-ene-3,17-dione + oxygen + Red-NADPH-Hemoprotein-Reductases => 19-hydroxyandrostenedione + Ox-NADPH-Hemoprotein-Reductases + H2O  (system)
   Genes: EGW14179.1
   Rhea 38200

1372. 19-hydroxyandrostenedione 19-hydrogenase
   19-hydroxyandrostenedione + oxygen + Red-NADPH-Hemoprotein-Reductases => 19-oxoandrostenedione + Ox-NADPH-Hemoprotein-Reductases + 2 H2O  (system)
   Genes: EGW14179.1
   Rhea 38204

1373. androstane-3,17-dione 3-oxo-Delta4,5-steroid 5beta-reductase
   androst-4-ene-3,17-dione + NADPH + H+ => 5-beta-androstane-3,17-dione + NADP+  (system)
   Genes: EGV95094.1 or EGV99045.1
   Evidence: PMID 13673006, 8655514, 12902225

1374. dehydroepiandrosterone sulfotransferase, EC 2.8.2.15
   3-beta-hydroxyandrost-5-en-17-one + 3'-phosphoadenylyl-sulfate => adenosine 3',5'-bisphosphate + 3-beta-hydroxyandrost-5-en-17-one 3-sulfate + H+  (system)
   Genes: EGV94060.1 or EGW03964.1 or EGW09290.1 or EGW09291.1 or EGW11405.1 or EGW11406.1

1375. pregnenolone sulfotransferase, EC 2.8.2.15
   3'-phosphoadenylyl-sulfate + pregnenolone => adenosine 3',5'-bisphosphate + pregnenolone sulfate + H+  (system)
   Genes: EGV94060.1 or EGW03964.1 or EGW09290.1 or EGW09291.1 or EGW11405.1 or EGW11406.1

1376. pregnenolone 3-dehydrogenase;pregnenolone dehydrogenase, EC 1.1.1.145
   NAD+ + pregnenolone <=> pregn-5-ene-3,20-dione + NADH + H+  (system)
   Genes: EGW03238.1 or EGW09208.1 or EGW09213.1

1377. progesterone isomerase;preg-5-en-3,20-dione isomerase, EC 5.3.3.1
   pregn-5-ene-3,20-dione => progesterone  (system)
   Genes: EGW03238.1 or EGW09208.1 or EGW09213.1

1378. progesterone 17-hydroxylase, EC 1.14.14.19
   oxygen + progesterone + Red-NADPH-Hemoprotein-Reductases => 17-alpha-hydroxyprogesterone + Ox-NADPH-Hemoprotein-Reductases + H2O  (system)
   Genes: EGW01962.1

1379. progesterone 5beta-reductase
   NADPH + progesterone + H+ => 5beta-pregnan-3,20 dione + NADP+  (system)
   Genes: EGV95094.1 or EGV99045.1

1380. (25R)-3alpha,7alpha-dihydroxy-5beta-cholestan-26-al 26-hydroxylase
   (25R)-3alpha,7alpha-dihydroxy-5beta-cholestan-26-al + oxygen + H+ + 2 Reduced-adrenal-ferredoxins => (25R)-3alpha,7alpha-dihydroxy-5-beta-cholestanate + 2 Oxidized-adrenal-ferredoxins + H2O  (system)
   Genes: EGW12364.1 or EGV92923.1 or EGW04004.1 or EGV92911.1
   KEGG R04506

1381. (25R)-3alpha,7alpha-dihydroxy-5beta-cholestanoyl-CoA ligase, EC 6.2.1.28
   ATP + CoA + (25R)-3alpha,7alpha-dihydroxy-5-beta-cholestanate => AMP + (25R)-3alpha,7alpha-dihydroxy-5beta-cholestanoyl-CoA + diphosphate  (system)
   Genes: EGW09791.1 or EGW09792.1
   Rhea 21777; KEGG R04507

1382. 3-diphosphoinositol pentakisphosphate phosphohydrolase, EC 3.6.1.52
   1D-myo-inositol 3-diphosphate 1,2,4,5,6-pentakisphosphate + H2O <=> phytate + 2 H+ + phosphate  (system)
   Genes: EGW01519.1

1383. inositol hexakisphosphate 3-phosphatase, EC 3.1.3.62
   phytate + H2O => D-myo-inositol (1,2,4,5,6)-pentakisphosphate + phosphate  (system)
   Genes: EGW01190.1
   Rhea 16990

1384. inositol hexakisphosphate 5-phosphatase, EC 3.1.3.62, 3.1.3.72
   phytate + H2O => 1D-myo-inositol (1,2,3,4,6)-pentakisphosphate + phosphate  (system)
   Genes: EGW01190.1
   Rhea 13001; KEGG R07583

1385. 1-diphosphoinositol pentakisphosphate phosphohydrolase, EC 3.6.1.52
   1D-myo-inositol 1-diphosphate 2,3,4,5,6-pentakisphosphate + H2O <=> phytate + H+ + phosphate  (system)
   Genes: EGW01519.1

1386. inositol hexakisphosphate 4-phosphatase, EC 3.1.3.62
   phytate + H2O => D-myo-inositol (1,2,3,5,6) pentakisphosphate + phosphate  (system)
   Genes: EGW01190.1
   Rhea 20960

1387. inositol polyphosphate phosphatase, EC 3.1.3.62
   phytate + H2O => D-myo-inositol-pentakisphosphates + phosphate  (system)
   Genes: EGW01190.1
   KEGG R07584

1388. inositol hexakisphosphate 3-kinase, EC 2.7.4.21
   ATP + phytate + H+ => ADP + 1D-myo-inositol 3-diphosphate 1,2,4,5,6-pentakisphosphate  (system)
   Genes: EGV97210.1 or EGW02942.1

1389. 3,5-bisdiphosphoinositol tetrakisphosphate phosphohydrolase, EC 3.6.1.52
   3,5-bisdiphosphoinositol-1D-myo-inositol 2,3,4,6-tetrakisphosphate + H2O <=> 1D-myo-inositol 3-diphosphate 1,2,4,5,6-pentakisphosphate + phosphate  (system)
   Genes: EGW01519.1

1390. 3-diphosphoinositol pentakisphosphate 5-kinase, EC 2.7.4.24
   ATP + 1D-myo-inositol 3-diphosphate 1,2,4,5,6-pentakisphosphate => ADP + 3,5-bisdiphosphoinositol-1D-myo-inositol 2,3,4,6-tetrakisphosphate + H+  (system)
   Genes: EGV92126.1 or EGW08925.1 or EGW13294.1
   Evidence: PMID 18981179

1391. inositol hexakisphosphate 2-phosphatase, EC 3.1.3.62
   phytate + H2O => D-myo-inositol 1,3,4,5,6-pentakisphosphate + phosphate  (system)
   Genes: EGW01190.1

1392. inositol hexakisphosphate 6-phosphatase;myo-inositol-hexakisphosphate 6-phosphohydrolase;D-myo-inositol hexakisphosphate phosphohydrolase, EC 3.1.3.62
   phytate + H2O => D-myo-inositol (1,2,3,4,5)-pentakisphosphate + phosphate  (system)
   Genes: EGW01190.1

1393. [chondroitin]-N-acetylgalactosamine 4-O-sulfotransferase, EC 2.8.2.5
   Chondroitin-N-acetyl-galactosamines + 3'-phosphoadenylyl-sulfate => adenosine 3',5'-bisphosphate + CHONDROITIN-4-SULFATE + H+  (system)
   Genes: EGV95796.1 or EGV97697.1 or EGV97748.1 or EGW09689.1 or EGW11988.1
   Rhea 16102; KEGG R02180

1394. [chondroitin]-N-acetylgalactosamine 4-sulfate 6-O-sulfotransferase, EC 2.8.2.33
   CHONDROITIN-4-SULFATE + 3'-phosphoadenylyl-sulfate => adenosine 3',5'-bisphosphate + CHONDROITIN-46-DISULFATE + H+  (system)
   Genes: EGW11432.1

1395. N-acetylgalactosamine-4-sulfatase, EC 3.1.6.12
   CHONDROITIN-4-SULFATE + H2O => Chondroitin-N-acetyl-galactosamines + H+ + sulfate  (system)
   Genes: EGV95636.1 or EGW04218.1 or EGW06970.1

1396. [chondroitin]-N-acetylgalactosamine 6-O-sulfotransferase;chondroitin 6-sulfotransferase, EC 2.8.2.17
   Chondroitin-N-acetyl-galactosamines + 3'-phosphoadenylyl-sulfate => adenosine 3',5'-bisphosphate + Chondroitin-GalNAc-6S + H+  (system)
   Genes: EGV96035.1 or EGV98208.1 or EGW03915.1

1397. chondroitin N-acetylgalactosamine-6-sulfatase, EC 3.1.6.4
   Chondroitin-GalNAc-6S + H2O => Chondroitin-N-acetyl-galactosamines + H+ + sulfate  (system)
   Genes: EGV94073.1 or EGW09274.1 or EGW09940.1 or EGW14540.1

1398. ascorbate ferrireductase (transmembrane), EC 7.2.1.3
   L-ascorbate + Fe3+ => monodehydroascorbate radical + Fe2+  (system)
   Genes: EGV95668.1 or EGV96770.1 or EGW14446.1

1399. monodehydroascorbate reductase;NADPH-monodehydroascorbate reductase
   2 monodehydroascorbate radical + NADPH => 2 L-ascorbate + NADP+ + 2 H+  (system)
   Genes: EGV97593.1 or EGV97594.1 or EGV97695.1 or EGW09691.1

1400. (S)-amphetamine beta-monooxygenase, EC 1.14.17.1
   2 L-ascorbate + (S)-amphetamine + oxygen + 2 H+ => 2 monodehydroascorbate radical + (-)-norephedrine + H2O  (system)
   Genes: EGV91421.1 or EGW07837.1 or EGW08983.1

1401. NADPH-dehydroascorbate reductase
   L-ascorbate + NADP+ <=> L-dehydro-ascorbate + NADPH  (system)
   Genes: EGV97593.1 or EGV97594.1 or EGV97695.1 or EGW09691.1
   Evidence: PMID 17222174

1402. 4-hydroxyamphetamine beta-monooxygenase, EC 1.14.17.1
   2 L-ascorbate + 4-hydroxyamphetamine + oxygen + 2 H+ => 4-hydroxynorephedrine + 2 monodehydroascorbate radical + H2O  (system)
   Genes: EGV91421.1 or EGW07837.1 or EGW08983.1

1403. protein O-linked-mannose beta-1,4-N-acetylglucosaminyltransferase, EC 2.4.1.312
   O-D-MANNOSYL-PROTEIN + UDP-N-acetyl-alpha-D-glucosamine => H+ + UDP + bGlucNAc-14-Man-R  (system)
   Genes: EGW04092.1

1404. E2 NEDD8-conjugating enzyme
   NEDD8-conjugating-proteins-E2-L-cys + S-NEDD8-yl-NEDD8-E1-L-cysteine => NEDD8-Activating-Enzyme-E1-L-cys + S-NEDD8-yl-NEDD8-E2-L-cysteine  (system)
   Genes: EGW09786.1 or EGW10943.1

1405. E1 NEDD8-activating enzyme
   ATP + NEDD8-Activating-Enzyme-E1-L-cys + NEDD8-C-Terminal-Glycine => AMP + diphosphate + S-NEDD8-yl-NEDD8-E1-L-cysteine  (system)
   Genes: EGV98587.1 or EGW05017.1

1406. E3 NEDD8 transferase, EC 2.3.2.32
   Cullin-L-Lysine + S-NEDD8-yl-NEDD8-E2-L-cysteine => Cullin-N-NEDD8-yl-L-Lysine + NEDD8-conjugating-proteins-E2-L-cys + H+  (system)

1407. fatty-acyl coenzyme A oxidase;acyl-CoA oxidase;acyl coA oxidase;branched chain fatty acyl-CoA oxidase;acyl-coenzyme A oxidase, EC 1.3.3.6
   oxygen + Saturated-Fatty-Acyl-CoA => hydrogen peroxide + TRANS-D2-ENOYL-COA  (system)
   Genes: EGV91599.1 or EGW04673.1 or EGW04964.1
   Rhea 38960; KEGG R00388

1408. protein xylosyltransferase, EC 2.4.2.26
   Protein-L-serines + UDP-alpha-D-xylose => Core-Protein-L-Ser-Xyl + H+ + UDP  (system)
   Genes: EGW08286.1 or EGW11863.1 or EGW12901.1
   Rhea 50193

1409. UDP-galactose:beta-xylose beta-1,4-galactosyltransferase, EC 2.4.1.133
   UDP-alpha-D-galactose + Core-Protein-L-Ser-Xyl => CPD-8202 + H+ + UDP  (system)
   Genes: EGV96466.1
   Rhea 15298

1410. galactosylxylosylprotein 3-beta-galactosyltransferase, EC 2.4.1.134
   UDP-alpha-D-galactose + CPD-8202 => Gal-Gal-Xyl-Proteins + H+ + UDP  (system)
   Genes: EGW07774.1
   Rhea 11781

1411. galactosylgalactosylxylosylprotein 3-beta-glucuronosyltransferase, EC 2.4.1.135
   Gal-Gal-Xyl-Proteins + UDP-alpha-D-glucuronate => GlcA-Gal-Gal-Xyl-Proteins + H+ + UDP  (system)
   Genes: EGV92757.1 or EGW07413.1
   Rhea 24169

1412. glucuronyl-galactosyl-proteoglycan 4-alpha-N-acetylglucosaminyltransferase, EC 2.4.1.223
   GlcA-Gal-Gal-Xyl-Proteins + UDP-N-acetyl-alpha-D-glucosamine => GlcNAc-GlcA-Gal-Gal-Xyl-Protein + H+ + UDP  (system)
   Genes: EGW10337.1 or EGW10372.1
   Rhea 16222; KEGG R07397

1413. N-acetylglucosaminyl-proteoglycan 4-beta-glucuronosyltransferase, EC 2.4.1.225
   GlcNAc-GlcA-Gal-Gal-Xyl-Protein + UDP-alpha-D-glucuronate => GlcA-GlcNAc-GlcA-Gal-Gal-Xyl-Protein + H+ + UDP  (system)
   Genes: EGW09839.1 or EGW13118.1
   Rhea 20909; KEGG R07335

1414. glucuronosyl-N-acetylglucosaminyl-proteoglycan 4-alpha-N-acetylglucosaminyltransferase;N-acetylglucosaminyl-proteoglycan 4-beta-glucuronosyltransferase, EC 2.4.1.224
   GlcA-GlcNAc-GlcA-Gal-Gal-Xyl-Protein + UDP-N-acetyl-alpha-D-glucosamine => GlcNAc-GlcA-GlcNAc-GlcA-Gal-Gal-Xyl-Core + H+ + UDP  (system)
   Genes: EGW09839.1 or EGW10202.1 or EGW13118.1
   Rhea 16214; KEGG R07334

1415. [protein]-3-O-(N-acetyl-D-glucosaminyl)-L-serine O-N-acetyl-alpha-D-glucosaminase, EC 3.2.1.169
   Protein-N-acetyl-D-glucosamin-L-serine + H2O => N-acetyl-D-glucosamine + Protein-L-serines  (system)
   Genes: EGV98241.1
   Rhea 48877

1416. UDP-N-acetylglucosamine:protein-L-serine beta-N-acetylglucosaminyltransferase, EC 2.4.1.255
   Protein-L-serines + UDP-N-acetyl-alpha-D-glucosamine => H+ + Protein-N-acetyl-D-glucosamin-L-serine + UDP  (system)
   Genes: EGW13500.1

1417. tyrosine-phosphorylation-regulated kinase, EC 2.7.11.11, 2.7.12.1
   ATP + Protein-L-serines => ADP + H+ + Protein-Phosphoserines  (system)
   KEGG R00162

1418. 1,5-bisdiphosphoinositol tetrakisphosphate phosphohydrolase, EC 3.6.1.52
   1D-myo-inositol 1,5-bis(diphosphate) 2,3,4,6-tetrakisphosphate + H2O <=> 1D-myo-inositol 1-diphosphate 2,3,4,5,6-pentakisphosphate + H+ + phosphate  (system)
   Genes: EGW01519.1

1419. 1-diphosphoinositol pentakisphosphate 5-kinase, EC 2.7.4.21, 2.7.4.24
   ATP + 1D-myo-inositol 1-diphosphate 2,3,4,5,6-pentakisphosphate => ADP + 1D-myo-inositol 1,5-bis(diphosphate) 2,3,4,6-tetrakisphosphate  (system)
   Genes: EGV92126.1 or EGW08925.1 or EGW13294.1
   Evidence: PMID 18981179
   Rhea 37468

1420. bis(diphospho)inositol tetrakisphosphate phosphohydrolase, EC 3.6.1.52
   1D-myo-inositol 1,5-bis(diphosphate) 2,3,4,6-tetrakisphosphate + H2O <=> 1D-myoinositol 5-diphosphate 1,2,3,4,6-pentakisphosphate + H+ + phosphate  (system)
   Genes: EGW01519.1 or EGW06761.1 or EGW11287.1

1421. 5-diphosphoinositol-pentakisphosphate 3-kinase, EC 2.7.4.24
   1D-myoinositol 5-diphosphate 1,2,3,4,6-pentakisphosphate + ATP => ADP + 3,5-bisdiphosphoinositol-1D-myo-inositol 2,3,4,6-tetrakisphosphate  (system)
   Genes: EGV97210.1 or EGW02942.1
   Evidence: PMID 18981179

1422. 5-diphosphoinositol pentakisphosphate phosphohydrolase;1D-myoinositol 5-diphosphate 1,2,3,4,6-pentakisphosphate phosphatase, EC 3.6.1.52
   1D-myoinositol 5-diphosphate 1,2,3,4,6-pentakisphosphate + H2O => phytate + H+ + phosphate  (system)
   Genes: EGW01519.1 or EGW06761.1 or EGW11287.1
   KEGG R05779

1423. Acyl-coenzyme A thioesterase 8;Acyl-coenzyme A thioesterase 9, mitochondrial;acyl-CoA thioesterase;Cytosolic acyl coenzyme A thioester hydrolase, EC 3.1.2.2
   Saturated-Fatty-Acyl-CoA + H2O => CoA + CPD66-39 + H+  (system)
   Genes: EGV92449.1 or EGV97691.1 or EGV98313.1 or EGW10852.1

1424. Long-chain-fatty-acid--CoA ligase ACSBG2;fatty acid-CoA ligase;long-chain acyl-CoA synthetase;Long-chain-fatty-acid--CoA ligase 5;Long-chain-fatty-acid--CoA ligase ACSBG1;fatty acid:CoA ligase (AMP-forming);fatty acyl-CoA synthetase;Long-chain-fatty-acid--CoA ligase 3;Long-chain-fatty-acid--CoA ligase 6;Long-chain-fatty-acid--CoA ligase 4;short chain acyl-CoA synthetase;2,3,4-saturated fatty acyl-CoA ligase
   ATP + CoA + CPD66-39 => AMP + diphosphate + Saturated-Fatty-Acyl-CoA  (system)

1425. UDP-N-acetylglucosamine:glycoprotein beta-N-acetylglucosaminyltransferase, EC 2.4.1.255
   Glycoprotein-L-serine-or-L-threonine + UDP-N-acetyl-alpha-D-glucosamine => D-Glc-NAc--Glycoproteins + H+ + UDP  (system)
   Genes: EGW13500.1

1426. [protein]-3-O-(N-acetyl-D-glucosaminyl)-L-serine/L-threonine O-N-acetyl-alpha-D-glucosaminase, EC 3.2.1.169
   D-Glc-NAc--Glycoproteins + H2O => Glycoprotein-L-serine-or-L-threonine + N-acetyl-D-glucosamine  (system)
   Genes: EGV98241.1

1427. beta-D-GlcNAc-(1rarr2)-alpha-D-mannosyl-O-(Ser/Thr)-[protein] 6-beta-N-acetylglucosaminyltransferase
   GlcNAc-b2-O-D-mannosyl-Protein + UDP-N-acetyl-alpha-D-glucosamine => GlcNAc-b2-GlcNAc-b6-O-D-mannosyl-Protein + H+ + UDP  (system)
   Genes: EGV97905.1

1428. leucine carboxy methyltransferase, EC 2.1.1.233
   Phosphatase-2A-leucine + S-adenosyl-L-methionine => S-adenosyl-L-homocysteine + Phosphatase-2A-leucine-methyl-ester  (system)
   Genes: EGW10990.1
   Rhea 48545

1429. protein phosphatase methylesterase, EC 3.1.1.89
   Phosphatase-2A-leucine-methyl-ester + H2O => methanol + H+ + Phosphatase-2A-leucine  (system)
   Genes: EGW13346.1
   Rhea 48549

1430. cob(I)alamin adenosyltransferase, EC 2.5.1.17
   2 ATP + 2 Apo-Methylmalonyl-CoA-Mutase + 2 CPD-20918 + Reduced-Flavoproteins => 2 B12-Methylmalonyl-CoA-Mutase + 2 CblC + 2 CblD + Oxidized-Flavoproteins + 2 triphosphate  (system)
   Genes: EGW10616.1

1431. CblC-CblD binding
   CPD-20917 + CblD => CPD-20918  (system)
   Genes: EGW12694.1

1432. cob(II)alamin transferase
   Apo-Methionine-synthase + CPD-20918 + H+ => CblC + CblD + Methionine-synthase-cob-II-alamins  (system)
   Genes: EGW12694.1

1433. methionine synthase reductase, EC 1.16.1.8
   2 Methionine-synthase-cob-II-alamins + NADPH + 2 S-adenosyl-L-methionine => 2 S-adenosyl-L-homocysteine + 2 METHIONINE-SYNTHASE-METHYLCOBALAMIN + NADP+ + H+  (system)
   Genes: EGW02065.1

1434. cob(II)alamin transferase
   CPD-20918 + Corrinoid-Adenosyltransferases => CPD-20904 + CblC + CblD  (system)
   Genes: EGW12694.1

1435. [protein]-3-O-(N-acetyl-D-glucosaminyl)-L-threonine O-N-acetyl-alpha-D-glucosaminase, EC 3.2.1.169
   Protein-N-acetyl-D-glucosamine-L-thr + H2O => N-acetyl-D-glucosamine + Proteins-L-Threonines  (system)
   Genes: EGV98241.1
   Rhea 48893

1436. UDP-N-acetylglucosamine:protein-L-threonine beta-N-acetylglucosaminyltransferase, EC 2.4.1.255
   Proteins-L-Threonines + UDP-N-acetyl-alpha-D-glucosamine => H+ + Protein-N-acetyl-D-glucosamine-L-thr + UDP  (system)
   Genes: EGW13500.1

1437. 2-5A-dependent ribonuclease, EC 4.6.1.19
   RNA-Holder + H2O => 3-Prime-Phosphate-Terminated-RNAs + 5Prime-OH-Terminated-RNAs + H+  (system)
   Genes: EGW08714.1

1438. RNA 3prime-terminal-phosphate cyclase;RNA 3'-terminal phosphate cyclase, EC 6.5.1.4
   3-Prime-Phosphate-Terminated-RNAs + ATP => AMP + Cyclic-Phosphate-Terminated-RNAs + diphosphate  (system)
   Genes: EGW05082.1
   Rhea 23977; KEGG R04274

1439. RNA ligase, EC 6.5.1.8
   5Prime-OH-Terminated-RNAs + Cyclic-Phosphate-Terminated-RNAs + GTP + H2O => GMP + diphosphate + H+ + RNA-Holder  (system)
   Genes: EGV93015.1 or EGV93546.1 or EGV98812.1 or EGW00104.1 or EGW02699.1 or EGW04248.1 or EGW04308.1 or EGW06725.1 or EGW07597.1

1440. protein O-linked-mannose beta-1,2-N-acetylglucosaminyltransferase
   O-D-MANNOSYL-PROTEIN + UDP-N-acetyl-alpha-D-glucosamine => GlcNAc-b2-O-D-mannosyl-Protein + H+ + UDP  (system)
   Genes: EGV94580.1

1441. protein-tyrosine phosphatase;protein-tyrosine-phosphatase;phosphotyrosine-protein phosphatase, EC 3.1.3.48
   Protein-tyrosine-phosphates + H2O => phosphate + Protein-Tyrosines  (system)
   Genes: EGW04890.1 or EGW07984.1 or EGW09894.1
   Rhea 10685; KEGG R02585

1442. protein-tyrosine sulfotransferase, EC 2.8.2.20
   3'-phosphoadenylyl-sulfate + Protein-Tyrosines => adenosine 3',5'-bisphosphate + H+ + Protein-tyrosine-O-sulfates  (system)
   Genes: EGW07193.1 or EGW12664.1
   KEGG R02586

1443. protein-tyrosine kinase;tyrosine-protein kinase, EC 2.7.10.2, 2.7.12.1, 2.7.10.1
   ATP + Protein-Tyrosines => ADP + H+ + Protein-tyrosine-phosphates  (system)
   Rhea 10597; KEGG R02584

1444. cytochrome c oxidase;cytochrome oxidase, EC 7.1.1.9
   4 Cytochromes-C-Reduced + oxygen => 4 Cytochromes-C-Oxidized + 4 H+ + 2 H2O  (system)
   Genes: EGV94105.1 or EGV96813.1 or EGW02842.1 or EGW03704.1 or EGW03789.1 or EGW04015.1 or EGW05308.1 or EGW06449.1 or EGW14425.1
   Rhea 11437; KEGG R00081

1445. ubiquinol-cytochrome C oxidoreductase;cytochrome bc1 complex;ubiquinolmdashcytochrome-c reductase;cytochrome c reductase, EC 7.1.1.8
   2 Cytochromes-C-Oxidized + Ubiquinols => 2 Cytochromes-C-Reduced + 2 H+ + Ubiquinones  (system)
   Genes: EGV92132.1 or EGV97009.1

1446. mycophenolic acid acyl-glucuronide esterase, EC 3.1.1.93
   mycophenolic acid O-acyl-glucuronide + H2O => mycophenolate + D-Glucopyranuronate + H+  (system)
   Genes: EGW03419.1
   Rhea 34180

1447. mycophenilate glucuronosyltransferase, EC 2.4.1.17
   mycophenolate + UDP-alpha-D-glucuronate => mycophenolic acid O-acyl-glucuronide + UDP  (system)
   Genes: EGW00191.1 or EGW05451.1 or EGW05452.1 or EGW05453.1 or EGW06540.1 or EGW12010.1 or EGW12011.1 or EGW12012.1

1448. dolichyl-phosphate-mannosemdashprotein mannosyltransferase, EC 2.4.1.109
   CPD-171 + Protein-L-serine-or-L-threonine => DOLICHOLP + O-D-MANNOSYL-PROTEIN + H+  (system)
   Genes: EGW05931.1 or EGW11823.1
   Rhea 53397

1449. serine/threonine protein kinase, EC 2.7.11.21, 2.7.11.22, 2.7.11.13, 2.7.11.1, 2.7.11.17, 2.7.11.12
   ATP + Protein-L-serine-or-L-threonine => ADP + H+ + Protein-Ser-or-Thr-phosphate  (system)
   Rhea 17990

1450. phosphoprotein phosphatase;protein-serine/threonine phosphatase, EC 3.1.3.16
   Protein-Ser-or-Thr-phosphate + H2O => phosphate + Protein-L-serine-or-L-threonine  (system)
   Genes: EGW04890.1 or EGW07984.1 or EGW09894.1
   Rhea 20630